AGORA2 Paeniclostridium sordellii 8483: Galactose metabolism
Organism: Paeniclostridium sordellii 8483
5 reactions and 7 genes.
Reactions are grouped by the subsystem they have in other AGORA2 strains.

1. Galactose-1-Phosphate Uridylyltransferase, EC 2.7.7.10, 2.7.7.64
   D-galactopyranose 1-phosphate + H+ + UTP ⇌ Diphosphate + UDP-D-galactose(2-)  (cytoplasm)
   Genes: Paeniclostridium_sordellii_8483__.RAST.CDS.1155

2. UDPglucose 4-Epimerase, EC 5.1.3.2
   UDPglucose ⇌ UDP-D-galactose(2-)  (cytoplasm)
   Genes: Paeniclostridium_sordellii_8483__.RAST.CDS.266

3. UTP-Glucose-1-Phosphate Uridylyltransferase, EC 2.7.7.9
   D-Glucose 1-phosphate + H+ + UTP ⇌ Diphosphate + UDPglucose  (cytoplasm)
   Genes: Paeniclostridium_sordellii_8483__.RAST.CDS.1348 or Paeniclostridium_sordellii_8483__.RAST.CDS.267 or Paeniclostridium_sordellii_8483__.RAST.CDS.1584

4. b-galactosidase, EC 3.2.1.23
   H2O + Lactose → D-Galactose + D-glucose  (cytoplasm)
   Genes: Paeniclostridium_sordellii_8483__.RAST.CDS.3230

5. Tagatose-bisphosphate aldolase, EC 4.1.2.40
   D-Tagatose 1,6-biphosphate ⇌ Dihydroxyacetone phosphate + Glyceraldehyde 3-phosphate  (cytoplasm)
   Genes: Paeniclostridium_sordellii_8483__.RAST.CDS.2843